Lactobacillus senioris DSM 24302 = JCM 17472 (Tjmoutinho/Lactobacillus): Pentose phosphate pathway
Organism: Lentilactobacillus senioris DSM 24302 = JCM 17472
17 reactions and 30 genes.
The model file names no subsystems; reactions are grouped by the subsystem or pathway that their identifiers have in BiGG, VMH, KEGG or MetaCyc, so a group may be only a fragment of its pathway.

reaction | equation | compartment | EC | gene rule | PMID
beta-D-Glucose:NAD+ 1-oxoreductase | NAD + beta-D-Glucose <-> NADH + H+ + Gluconolactone | cytosol | 1.1.1.118, 1.1.1.47 | 1423802_._3_._peg_._84 or 1423802_._3_._peg_._84 | -
beta-D-Glucose:NADP+ 1-oxoreductase | NADP + beta-D-Glucose <-> NADPH + H+ + Gluconolactone | cytosol | 1.1.1.119, 1.1.1.47 | 1423802_._3_._peg_._84 or 1423802_._3_._peg_._84 | -
ATP:D-ribose 5-phosphotransferase | ATP + D-Ribose <-> ADP + H+ + ribose-5-phosphate | cytosol | 2.7.1.15 | 1423802_._3_._peg_._1488 or 1423802_._3_._peg_._1489 | -
ATP:D-ribose-5-phosphate diphosphotransferase | ATP + ribose-5-phosphate <-> AMP + H+ + PRPP | cytosol | 2.7.6.1 | 1423802_._3_._peg_._1493 or 1423802_._3_._peg_._2086 or 1423802_._3_._peg_._2087 | -
D-Ribose 1,5-phosphomutase | Ribose 1-phosphate <-> ribose-5-phosphate | cytosol | 5.4.2.2, 5.4.2.7 | (1423802_._3_._peg_._1862 or 1423802_._3_._peg_._1920) or 1423802_._3_._peg_._2165 | -
ATP:2-dehydro-3-deoxy-D-gluconate 6-phosphotransferase | ATP + 2-keto-3-deoxygluconate <-> ADP + H+ + 2-Keto-3-deoxy-6-phosphogluconate | cytosol | 2.7.1.178, 2.7.1.45 | 1423802_._3_._peg_._1098 or 1423802_._3_._peg_._1424 | -
ATP:(R)-glycerate 2-phosphotransferase | ATP + Glycerate <-> ADP + H+ + 2-Phospho-D-glycerate | cytosol | 2.7.1.-, 2.7.1.165, 2.7.1.31 | 1423802_._3_._peg_._1603 | -
2-Deoxy-D-ribose 1-phosphate 1,5-phosphomutase | deoxyribose-1-phosphate <-> deoxyribose-5-phosphate | cytosol | 5.4.2.7 | 1423802_._3_._peg_._1862 or 1423802_._3_._peg_._1920 | -
2-deoxy-D-ribose-5-phosphate acetaldehyde-lyase (D-glyceraldehyde-3-phosphate-forming) | deoxyribose-5-phosphate <-> Acetaldehyde + Glyceraldehyde3-phosphate | cytosol | 4.1.2.4 | 1423802_._3_._peg_._1861 | -
Deoxyribokinase | ADP + H+ + deoxyribose-5-phosphate <-> ATP + Thyminose | cytosol | 2.7.1.15 | 1423802_._3_._peg_._1488 or 1423802_._3_._peg_._1489 | -
ATP:D-Gluconate 6-phosphotransferase | ATP + GLCN <-> ADP + H+ + 6-Phospho-D-gluconate | cytosol | 2.7.1.12 | (1423802_._3_._peg_._1869 or 1423802_._3_._peg_._1870 or 1423802_._3_._peg_._1871) or (1423802_._3_._peg_._1869 or 1423802_._3_._peg_._1870 or 1423802_._3_._peg_._1871) | -
6-Phospho-D-gluconate:NADP+ 2-oxidoreductase (decarboxylating) | NADP + 6-Phospho-D-gluconate -> NADPH + CO2 + D-Ribulose5-phosphate | cytosol | 1.1.1.351, 1.1.1.44 | 1423802_._3_._peg_._1690 or 1423802_._3_._peg_._1748 or 1423802_._3_._peg_._1749 | -
D-Ribulose-5-phosphate 3-epimerase | D-Ribulose5-phosphate <-> D-Xylulose5-phosphate | cytosol | 5.1.3.1 | 1423802_._3_._peg_._713 or 1423802_._3_._peg_._714 | -
D-Xylulose 5-phosphate D-glyceraldehyde-3-phosphate-lyase (adding phosphate; acetyl-phosphate-forming) | Phosphate + D-Xylulose5-phosphate -> H2O + Glyceraldehyde3-phosphate + Acetylphosphate | cytosol | 4.1.2.22, 4.1.2.9 | 1423802_._3_._peg_._1302 or 1423802_._3_._peg_._1303 or 1423802_._3_._peg_._1735 or 1423802_._3_._peg_._1736 | -
D-ribose-5-phosphate aldose-ketose-isomerase | D-Ribulose5-phosphate -> ribose-5-phosphate | cytosol | 5.3.1.6 | - | -
beta-D-Glucose-6-phosphate:NADP+ 1-oxoreductase | NADP + beta-D-Glucose 6-phosphate <-> NADPH + H+ + 6-phospho-D-glucono-1-5-lactone | cytosol | 1.1.1.49 | 1423802_._3_._peg_._1691 or 1423802_._3_._peg_._1692 | -
6-Phospho-D-glucono-1,5-lactone lactonohydrolase | H2O + 6-phospho-D-glucono-1-5-lactone -> H+ + 6-Phospho-D-gluconate | cytosol | 3.1.1.31 | 1423802_._3_._peg_._1135 or 1423802_._3_._peg_._1136 or 1423802_._3_._peg_._1137 | -